One subsystem of CBS7960 (cdanielmachado/yeast_36_strains), a genome-scale metabolic model of Saccharomyces cerevisiae S288C: 13 reactions and 73 genes.
The model file names no subsystems; reactions are grouped by the subsystem or pathway that their identifiers have in BiGG, VMH, KEGG or MetaCyc, so a group may be only a fragment of its pathway.

- ADP [golgi apparatus] + 3 H+ [cytosol] + Phosphate [golgi apparatus] => ATP [golgi apparatus] + H2O [golgi apparatus] + 2 H+ [golgi apparatus]. ATP synthase  Golgi Apparatus (EC 3.6.3.14), encoded by VMA11 and STV1 and VMA5 and VMA16 and VMA8 and VMA1 and VMA2 and VMA3 and VMA7 and VMA10 and VMA6 and VMA4 and VMA13.
- ADP [mitochondria] + 3 H+ [cytosol] + Phosphate [mitochondria] => ATP [mitochondria] + H2O [mitochondria] + 2 H+ [mitochondria]. ATP synthase  mitochondrial (EC 3.6.3.14), encoded by (ATP4 and ATP14 and ATP2 and ATP5 and ATP16 and ATP1 and ATP6 and ATP8 and OLI1 and ATP3 and INH1 and ATP17 and ATP7 and ATP18 and ATP15) or (ATP15 and ATP19 and ATP14 and ATP2 and TIM11 and INH1 and ATP3 and OLI1 and ATP8 and ATP6 and ATP1 and ATP16 and ATP5 and ATP17 and ATP7 and ATP18 and ATP4 and ATP20).
- ADP [vacuole] + 3 H+ [cytosol] + Phosphate [vacuole] => ATP [vacuole] + H2O [vacuole] + 2 H+ [vacuole]. ATP synthase  vacuole (EC 3.6.3.14), encoded by VMA11 and VPH1 and VMA5 and VMA16 and VMA8 and VMA1 and VMA2 and VMA3 and VMA7 and VMA10 and VMA6 and VMA4 and VMA13.
- Formate [cytosol] + H+ [cytosol] + Ubiquinone 6 [mitochondria] => CO2 [cytosol] + Ubiquinol 6 [mitochondria]. Formate  dehydrogenase  cytosolicmitochondrial (EC 1.2.2.1), no gene assigned.
- FADH2 + Fumarate => FAD + Succinate in the mitochondria. Fumarate reductase (EC 1.3.5.1), encoded by OSM1.
- H+ [cytosol] + NADH [cytosol] + Ubiquinone 6 [mitochondria] => NAD+ [cytosol] + Ubiquinol 6 [mitochondria]. NADH dehydrogenase  cytosolicmitochondrial (EC 1.6.99.3), encoded by NDE1 or NDE2.
- H+ + NADH + Ubiquinone 6 => NAD+ + Ubiquinol 6 in the mitochondria. NADH dehydrogenase  mitochondrial (EC 1.6.99.3), encoded by NDI1 or ACP1.
- H2O + Diphosphate => H+ + 2 Phosphate in the mitochondria. Inorganic diphosphatase (EC 3.6.1.1), encoded by PPA2.
- FADH2 + Ubiquinone 6 <=> FAD + Ubiquinol 6 in the mitochondria. Succinate dehydrogenase  ubiquinone 6   mitochondrial (EC 1.3.5.1), encoded by (SDH2 and SDH4 and SDH1 and SHH3) or (SDH1 and SDH4 and SDH3 and SDH2) or (SDH2 and SDH3 and SDH1 and SHH4) or (SDH3 and SDH4 and SDH9 and SDH2).
- H+ + NADPH + Oxidized thioredoxin => NADP+ + Reduced thioredoxin in the cytosol. Thioredoxin reductase (NADPH) (EC 1.6.4.5, 1.8.1.9), encoded by TRX1 or (TRR1 and TRR1) or (TRR1 and TRX2).
- 2 Ferrocytochrome c C42H53FeN8O6S2 + Hydrogen peroxide => 2 Ferricytochrome c C42H52FeN8O6S2 + 2 H2O in the mitochondria. Cytochrome c peroxidase  mitochondrial, encoded by (CCP1 and CYC1) or (CCP1 and CYC7).
- 2 Ferricytochrome c C42H52FeN8O6S2 [mitochondria] + 1.5 H+ [mitochondria] + Ubiquinol 6 [mitochondria] => 2 Ferrocytochrome c C42H53FeN8O6S2 [mitochondria] + 1.5 H+ [cytosol] + Ubiquinone 6 [mitochondria]. Ubiquinol 6 cytochrome c reductase, encoded by (QCR2 and QCR8 and QCR9 and RIP1 and COR1 and COB and QCR7 and QCR6 and QCR10 and CYT1 and CYC7) or (QCR2 and QCR8 and QCR9 and RIP1 and COR1 and COB and QCR7 and QCR6 and QCR10 and CYT1 and CYC1).
- 4 Ferrocytochrome c C42H53FeN8O6S2 [mitochondria] + 6 H+ [mitochondria] + O2 [mitochondria] => 4 Ferricytochrome c C42H52FeN8O6S2 [mitochondria] + 2 H2O [mitochondria] + 6 H+ [cytosol]. Cytochrome c oxidase  mitochondrial, encoded by (COX7 and COX12 and COX6 and COX4 and COX3 and COX1 and COX2 and COX9 and COX13 and COX5B and COX8 and CYC1) or (COX5A and COX8 and COX6 and COX4 and COX3 and COX1 and COX2 and COX9 and COX13 and COX12 and COX7 and CYC7) or (COX5A and COX8 and COX6 and COX4 and COX3 and COX1 and COX2 and COX9 and COX13 and COX12 and COX7 and CYC1) or (COX7 and COX12 and COX6 and COX4 and COX3 and COX1 and COX2 and COX9 and COX13 and COX5B and COX8 and CYC7).

Genes: VMA11, STV1, VMA5, VMA16, VMA8, VMA1, VMA2, VMA3, VMA7, VMA10, VMA6, VMA4, VMA13, ATP4, ATP14, ATP2, ATP5, ATP16, ATP1, ATP6, ATP8, OLI1, ATP3, INH1, ATP17, ATP7, ATP18, ATP15, ATP19, TIM11, ATP20, VPH1, CCP1, CYC1, CYC7, COX7, COX12, COX6, COX4, COX3, COX1, COX2, COX9, COX13, COX5B, COX8, COX5A, QCR2, QCR8, QCR9, RIP1, COR1, COB, QCR7, QCR6, QCR10, CYT1, OSM1, NDE1, NDE2, NDI1, ACP1, PPA2, SDH2, SDH4, SDH1, SHH3, SDH3, SHH4, SDH9, TRX1, TRR1, TRX2

Subsystem: Oxidative Phosphorylation